One subsystem of Lahtvee2016 - Automatically generated model for S. cerevisiae - temp38_2 (BioModels MODEL1511100029), a genome-scale metabolic model of Saccharomyces cerevisiae: 11 reactions.

1. Branched-chain-amino-acid aminotransferase, cytosolic, EC 2.6.1.42
   L-glutamate + 3-methyl-2-oxopentanoate ⇌ 2-oxoglutarate + L-isoleucine  (cytosol)

2. Branched-chain-amino-acid aminotransferase, cytosolic, EC 2.6.1.42
   (R)-3-methyl-2-oxobutanoate + L-glutamate ⇌ L-valine + 2-oxoglutarate  (cytosol)

3. Branched-chain-amino-acid aminotransferase, cytosolic, EC 2.6.1.42
   L-glutamate + 4-methyl-2-oxopentanoate ⇌ 2-oxoglutarate + L-leucine  (cytosol)

4. 3-isopropylmalate dehydrogenase, EC 1.1.1.85
   NAD(+) + 2-isopropylmalate → NADH + 4-methyl-2-oxopentanoate + CO2  (cytosol)

5. Acetolactate synthase catalytic subunit, mitochondrial, EC 2.2.1.6
   pyruvate + 2-oxobutanoate → acetohydroxybutyrate + CO2  (mitochondria)

6. Ketol-acid reductoisomerase, mitochondrial, EC 1.1.1.86
   NADPH + acetohydroxybutyrate → NADP(+) + (2R,3R)-2,3-dihydroxy-3-methylpentanoate  (mitochondria)

7. Dihydroxy-acid dehydratase, mitochondrial, EC 4.2.1.9
   (2R,3R)-2,3-dihydroxy-3-methylpentanoate → 3-methyl-2-oxopentanoate + H2O  (mitochondria)

8. Acetolactate synthase catalytic subunit, mitochondrial, EC 2.2.1.6
   2 pyruvate → 2-acetolactate + CO2  (mitochondria)

9. Ketol-acid reductoisomerase, mitochondrial, EC 1.1.1.86
   NADPH + 2-acetolactate → NADP(+) + (R)-3-hydroxy-3-methyl-2-oxobutanoate  (mitochondria)

10. Dihydroxy-acid dehydratase, mitochondrial, EC 4.2.1.9
   (R)-3-hydroxy-3-methyl-2-oxobutanoate → (R)-3-methyl-2-oxobutanoate + H2O  (mitochondria)

11. 2-isopropylmalate synthase, EC 2.3.3.13
   acetyl-CoA + (R)-3-methyl-2-oxobutanoate + H2O → CoA + 2-isopropylmalate  (mitochondria)

Subsystem: Branched chain amino acid metabolism (valine, leucine, and isoleucine)